One subsystem of v4.1.2 (JBiaggi/GECKO), a genome-scale metabolic model of Yarrowia lipolytica: 496 reactions and 200 genes (part 5 of 5).

404. catalase, EC 1.11.1.6
   1.82422e-05 prot_Q6BZT7 [cytoplasm] + 2 hydrogen peroxide [peroxisome] => 2 H2O [peroxisome] + oxygen [peroxisome]
   Genes: YALI0F30987g
   Evidence: PMID 9931255

405. cysteine synthase, EC 2.5.1.47, 2.5.1.49
   0.0550659 prot_Q6C7U9 + hydrogen sulfide + O-acetyl-L-serine => acetate + H+ + L-cysteine  (cytoplasm)
   Genes: YALI0D25168g
   Evidence: PMID 21623372, 7765825
   Note: Reaction included due to orthology and bidirectional BLAST with S. cerevisiae gene, added by getModelFromHomology

406. formaldehyde dehydrogenase, EC 1.1.1.-, 1.1.1.1, 1.1.1.284
   0.467364 prot_Q6C297 + formaldehyde + glutathione + NAD => H+ + NADH + S-formylglutathione  (cytoplasm)
   Genes: YALI0F09603g
   Note: Reaction included due to orthology and bidirectional BLAST with S. cerevisiae gene, added by getModelFromHomology

407. hexokinase (D-fructose:ATP), EC 2.7.1.1
   0.26384 prot_F2Z672 + ATP + D-fructose => ADP + D-fructose 6-phosphate + H+  (cytoplasm)
   Genes: YALI0B22308g
   Note: Reaction included due to bidirectional BLAST with S. cerevisiae gene, added by getModelFromHomology

408. hexokinase (D-glucose:ATP), EC 2.7.1.1, 2.7.1.2
   9.84265 prot_F2Z672 + ATP + D-glucose => ADP + D-glucose 6-phosphate + H+  (cytoplasm)
   Genes: YALI0B22308g
   Evidence: PMID 6394965
   Note: Reaction included due to bidirectional BLAST with S. cerevisiae gene, added by getModelFromHomology

409. hexokinase (D-glucose:ATP), EC 2.7.1.1, 2.7.1.2
   8.06771 prot_Q6C5S9 + ATP + D-glucose => ADP + D-glucose 6-phosphate + H+  (cytoplasm)
   Genes: YALI0E15488g
   Evidence: PMID 6394965
   Note: Reaction included due to bidirectional BLAST with S. cerevisiae gene, added by getModelFromHomology

410. hexokinase (D-mannose:ATP), EC 2.7.1.1
   0.26384 prot_F2Z672 + ATP + D-mannose => ADP + D-mannose 6-phosphate + H+  (cytoplasm)
   Genes: YALI0B22308g
   Note: Reaction included due to bidirectional BLAST with S. cerevisiae gene, added by getModelFromHomology

411. isocitrate dehydrogenase (NADP+), peroxisomal, EC 1.1.1.42
   0.178877 prot_Q6C2Y4 [cytoplasm] + isocitrate [peroxisome] + NADP(+) [peroxisome] => 2-oxoglutarate [peroxisome] + carbon dioxide [peroxisome] + NADPH [peroxisome]
   Genes: YALI0F04095g
   Evidence: PMID 9175438
   Note: Reaction included due to orthology and bidirectional BLAST with S. cerevisiae gene, added by getModelFromHomology

412. aspartate transaminase, EC 2.6.1.1
   0.0249413 prot_Q6CFZ7 [cytoplasm] + 2-oxoglutarate [peroxisome] + L-aspartate [peroxisome] => L-glutamate [peroxisome] + oxaloacetate [peroxisome]
   Genes: YALI0B02178g
   Evidence: PMID 9288922
   Note: Reaction included due to bidirectional BLAST with S. cerevisiae gene, added by getModelFromHomology

413. aspartate transaminase (reversible), EC 2.6.1.1
   0.0197297 prot_Q6CFZ7 [cytoplasm] + L-glutamate [peroxisome] + oxaloacetate [peroxisome] => 2-oxoglutarate [peroxisome] + L-aspartate [peroxisome]
   Genes: YALI0B02178g
   Evidence: PMID 9288922
   Note: Reaction included due to bidirectional BLAST with S. cerevisiae gene, added by getModelFromHomology

414. aspartate transaminase, EC 2.6.1.1
   0.0247474 prot_Q6BZZ9 [cytoplasm] + 2-oxoglutarate [peroxisome] + L-aspartate [peroxisome] => L-glutamate [peroxisome] + oxaloacetate [peroxisome]
   Genes: YALI0F29337g
   Evidence: PMID 9288922
   Note: Reaction included due to bidirectional BLAST with S. cerevisiae gene, added by getModelFromHomology

415. aspartate transaminase (reversible), EC 2.6.1.1
   0.0195763 prot_Q6BZZ9 [cytoplasm] + L-glutamate [peroxisome] + oxaloacetate [peroxisome] => 2-oxoglutarate [peroxisome] + L-aspartate [peroxisome]
   Genes: YALI0F29337g
   Evidence: PMID 9288922
   Note: Reaction included due to bidirectional BLAST with S. cerevisiae gene, added by getModelFromHomology

416. L-erythro-4-hydroxyglutamate:2-oxoglutarate aminotransferase, EC 2.6.1.1
   0.0410524 prot_Q6CFZ7 [cytoplasm] + 2-oxoglutarate [peroxisome] + erythro-4-hydroxy-L-glutamic acid [peroxisome] => 4-hydroxy-2-oxoglutarate [peroxisome] + L-glutamate [peroxisome]
   Genes: YALI0B02178g
   Note: Reaction included due to bidirectional BLAST with S. cerevisiae gene, added by getModelFromHomology

417. tyrosine transaminase, EC 2.6.1.1
   0.0197297 prot_Q6CFZ7 [cytoplasm] + 3-(4-hydroxyphenyl)pyruvate [peroxisome] + L-glutamate [peroxisome] => 2-oxoglutarate [peroxisome] + L-tyrosine [peroxisome]
   Genes: YALI0B02178g
   Note: Reaction included due to bidirectional BLAST with S. cerevisiae gene, added by getModelFromHomology

418. L-erythro-4-hydroxyglutamate:2-oxoglutarate aminotransferase, EC 2.6.1.1
   0.0407333 prot_Q6BZZ9 [cytoplasm] + 2-oxoglutarate [peroxisome] + erythro-4-hydroxy-L-glutamic acid [peroxisome] => 4-hydroxy-2-oxoglutarate [peroxisome] + L-glutamate [peroxisome]
   Genes: YALI0F29337g
   Note: Reaction included due to bidirectional BLAST with S. cerevisiae gene, added by getModelFromHomology

419. tyrosine transaminase, EC 2.6.1.1
   0.0195763 prot_Q6BZZ9 [cytoplasm] + 3-(4-hydroxyphenyl)pyruvate [peroxisome] + L-glutamate [peroxisome] => 2-oxoglutarate [peroxisome] + L-tyrosine [peroxisome]
   Genes: YALI0F29337g
   Note: Reaction included due to bidirectional BLAST with S. cerevisiae gene, added by getModelFromHomology

420. malate dehydrogenase, peroxisomal (reversible), EC 1.1.1.37
   8.19513e-05 prot_Q6C8V3 [cytoplasm] + H+ [peroxisome] + NADH [peroxisome] + oxaloacetate [peroxisome] => (S)-malate [peroxisome] + NAD [peroxisome]
   Genes: YALI0D16753g
   Evidence: PMID 9175438
   Note: Reaction included due to bidirectional BLAST with S. cerevisiae gene, added by getModelFromHomology

421. malate dehydrogenase, peroxisomal, EC 1.1.1.37
   0.00873381 prot_Q6C8V3 [cytoplasm] + (S)-malate [peroxisome] + NAD [peroxisome] => H+ [peroxisome] + NADH [peroxisome] + oxaloacetate [peroxisome]
   Genes: YALI0D16753g
   Evidence: PMID 9175438
   Note: Reaction included due to bidirectional BLAST with S. cerevisiae gene, added by getModelFromHomology

422. malate dehydrogenase, peroxisomal (reversible), EC 1.1.1.37
   7.91575e-05 prot_Q6C5X9 [cytoplasm] + H+ [peroxisome] + NADH [peroxisome] + oxaloacetate [peroxisome] => (S)-malate [peroxisome] + NAD [peroxisome]
   Genes: YALI0E14190g
   Evidence: PMID 9175438
   Note: Reaction included due to bidirectional BLAST with S. cerevisiae gene, added by getModelFromHomology

423. malate dehydrogenase, peroxisomal, EC 1.1.1.37
   0.00843607 prot_Q6C5X9 [cytoplasm] + (S)-malate [peroxisome] + NAD [peroxisome] => H+ [peroxisome] + NADH [peroxisome] + oxaloacetate [peroxisome]
   Genes: YALI0E14190g
   Evidence: PMID 9175438
   Note: Reaction included due to bidirectional BLAST with S. cerevisiae gene, added by getModelFromHomology

424. L-allo-threonine aldolase, EC 4.1.2.48
   10.5037 prot_Q6CG81 + L-allothreonine => acetaldehyde + L-glycine  (cytoplasm)
   Genes: YALI0A21417g
   Evidence: PMID 9151955
   Note: Reaction included due to orthology and bidirectional BLAST with S. cerevisiae gene, added by getModelFromHomology

425. L-hydroxyproline reductase (NADP), EC 1.5.1.2
   0.00216493 prot_Q6CEN0 + 1-pyrroline-3-hydroxy-5-carboxylic acid + 2 H+ + NADPH => L-proline + NADP(+)  (cytoplasm)
   Genes: YALI0B14399g
   Note: Reaction included due to orthology with S. cerevisiae gene, added by getModelFromHomology

426. L-threonine deaminase, EC 4.3.1.17, 4.3.1.19
   0.919921 prot_Q6C6D8 + L-threonine => 2-oxobutanoate + ammonium  (cytoplasm)
   Genes: YALI0E10307g
   Evidence: PMID 1628804
   Note: Reaction included due to bidirectional BLAST with S. cerevisiae gene, added by getModelFromHomology

427. L-threonine deaminase, EC 4.3.1.19
   1.85515 prot_Q6CAI4 [cytoplasm] + L-threonine [mitochondrion] => 2-oxobutanoate [mitochondrion] + ammonium [mitochondrion]
   Genes: YALI0D02497g
   Evidence: PMID 3289762
   Note: Reaction included due to orthology and bidirectional BLAST with S. cerevisiae gene, added by getModelFromHomology

428. 2-aceto-2-hydroxybutanoate synthase, EC 2.2.1.6
   0.169605 prot_Q6CDI5 [cytoplasm] + 2-oxobutanoate [mitochondrion] + H+ [mitochondrion] + pyruvate [mitochondrion] => (S)-2-acetyl-2-hydroxybutanoate [mitochondrion] + carbon dioxide [mitochondrion]
   Genes: YALI0C00253g
   Evidence: PMID 8972574
   Note: Reaction included due to orthology and bidirectional BLAST with S. cerevisiae gene, added by getModelFromHomology, manual curated grRules

429. ketol-acid reductoisomerase (2-aceto-2-hydroxybutanoate), EC 1.1.1.86
   12.517 prot_Q6CAF8 [cytoplasm] + (S)-2-acetyl-2-hydroxybutanoate [mitochondrion] + H+ [mitochondrion] + NADPH [mitochondrion] => (2R,3R)-2,3-dihydroxy-3-methylpentanoate [mitochondrion] + NADP(+) [mitochondrion]
   Genes: YALI0D03135g
   Evidence: PMID 3027658
   Note: Reaction included due to orthology and bidirectional BLAST with S. cerevisiae gene, added by getModelFromHomology

430. dihydroxy-acid dehydratase (2,3-dihydroxy-3-methylpentanoate), EC 4.2.1.9
   1.64528 prot_Q6CAY2 [cytoplasm] + (2R,3R)-2,3-dihydroxy-3-methylpentanoate [mitochondrion] => (S)-3-methyl-2-oxopentanoate [mitochondrion] + H2O [mitochondrion]
   Genes: YALI0C23408g
   Evidence: PMID 14576278
   Note: Reaction included due to orthology and bidirectional BLAST with S. cerevisiae gene, added by getModelFromHomology

431. 2-aceto-2-hydroxybutanoate synthase, EC 2.2.1.6
   0.0731221 prot_Q6CCG2 [cytoplasm] + 0.169605 prot_Q6CDI5 [cytoplasm] + 2-oxobutanoate [mitochondrion] + H+ [mitochondrion] + pyruvate [mitochondrion] => (S)-2-acetyl-2-hydroxybutanoate [mitochondrion] + carbon dioxide [mitochondrion]
   Genes: YALI0C09636g and YALI0C00253g
   Evidence: PMID 8972574
   Note: Reaction included due to orthology and bidirectional BLAST with S. cerevisiae gene, added by getModelFromHomology, manual curated grRules

432. lanosterol synthase, EC 5.4.99.7
   0.782979 prot_Q6C2X2 + (S)-2,3-epoxysqualene => lanosterol  (cytoplasm)
   Genes: YALI0F04378g
   Note: Reaction included due to bidirectional BLAST with S. cerevisiae gene, added by getModelFromHomology

433. cytochrome P450 lanosterol 14-alpha-demethylase (NADP), EC 1.14.13.70, 1.6.2.4
   1.81189 prot_F2Z6C9 + 1.33843 prot_Q6CFP4 + 2 H+ + lanosterol + 3 NADPH + 3 oxygen => 4,4-dimethyl-5alpha-cholesta-8,14,24-trien-3beta-ol + formate + 4 H2O + 3 NADP(+)  (cytoplasm)
   Genes: YALI0B05126g and YALI0D04422g
   Evidence: PMID 10622712
   Note: Reaction included due to bidirectional BLAST with S. cerevisiae gene, added by getModelFromHomology

434. C-14 sterol reductase, EC 1.3.1.70
   0.808975 prot_Q6CDK2 + 4,4-dimethyl-5alpha-cholesta-8,14,24-trien-3beta-ol + H+ + NADPH => 14-demethyllanosterol + NADP(+)  (cytoplasm)
   Genes: YALI0B23298g
   Note: Reaction included due to orthology and bidirectional BLAST with S. cerevisiae gene, added by getModelFromHomology

435. C-4 sterol methyl oxidase (4,4-dimethylzymosterol), EC 1.14.13.72
   49.8118 prot_Q6C231 + 14-demethyllanosterol + 3 H+ + 3 NADPH + 3 oxygen => 4beta-methylzymosterol-4alpha-carboxylic acid + 4 H2O + 3 NADP(+)  (cytoplasm)
   Genes: YALI0F11297g
   Note: Reaction included due to bidirectional BLAST with S. cerevisiae gene, added by getModelFromHomology

436. C-3 sterol dehydrogenase (4-methylzymosterol), EC 1.1.1.170
   9.84722 prot_Q6CB38 + 4beta-methylzymosterol-4alpha-carboxylic acid + NAD => 3-dehydro-4-methylzymosterol + carbon dioxide + H+ + NADH  (cytoplasm)
   Genes: YALI0C22165g
   Note: Reaction included due to orthology and bidirectional BLAST with S. cerevisiae gene, added by getModelFromHomology

437. C-3 sterol keto reductase (4-methylzymosterol), EC 1.1.1.270
   0.751237 prot_Q6CE88 + 3-dehydro-4-methylzymosterol + H+ + NADPH => 4alpha-methylzymosterol + NADP(+)  (cytoplasm)
   Genes: YALI0B17644g
   Note: Reaction included due to orthology and bidirectional BLAST with S. cerevisiae gene, added by getModelFromHomology

438. C-4 methyl sterol oxidase, EC 1.14.13.72
   0.968989 prot_Q6C231 + 4alpha-methylzymosterol + H+ + NADPH + oxygen => H2O + NADP(+) + zymosterol intermediate 1a  (cytoplasm)
   Genes: YALI0F11297g
   Note: Reaction included due to bidirectional BLAST with S. cerevisiae gene, added by getModelFromHomology

439. C-4 methyl sterol oxidase, EC 1.14.13.72
   0.968989 prot_Q6C231 + H+ + NADPH + oxygen + zymosterol intermediate 1a => 2 H2O + NADP(+) + zymosterol intermediate 1b  (cytoplasm)
   Genes: YALI0F11297g
   Note: Reaction included due to bidirectional BLAST with S. cerevisiae gene, added by getModelFromHomology

440. C-4 methyl sterol oxidase, EC 1.14.13.72
   0.968989 prot_Q6C231 + H+ + NADPH + oxygen + zymosterol intermediate 1b => H2O + NADP(+) + zymosterol intermediate 1c  (cytoplasm)
   Genes: YALI0F11297g
   Evidence: PMID 22194828
   Note: Reaction included due to bidirectional BLAST with S. cerevisiae gene, added by getModelFromHomology

441. nucleoside diphosphate kinase, EC 2.7.4.6
   0.00228644 prot_Q6C2B5 + ATP + dADP => ADP + dATP  (cytoplasm)
   Genes: YALI0F09229g
   Note: Reaction included due to orthology with S. cerevisiae gene, added by getModelFromHomology

442. nucleoside diphosphate kinase, EC 2.7.4.6
   0.00228644 prot_Q6C2B5 + ATP + dCDP => ADP + dCTP  (cytoplasm)
   Genes: YALI0F09229g
   Note: Reaction included due to orthology with S. cerevisiae gene, added by getModelFromHomology

443. nucleoside diphosphate kinase, EC 2.7.4.6
   0.00228644 prot_Q6C2B5 + ATP + dGDP => ADP + dGTP  (cytoplasm)
   Genes: YALI0F09229g
   Note: Reaction included due to orthology with S. cerevisiae gene, added by getModelFromHomology

444. nucleoside diphosphate kinase, EC 2.7.4.6
   0.201669 prot_Q6C2B5 + ATP + dTDP => ADP + dTTP  (cytoplasm)
   Genes: YALI0F09229g
   Note: Reaction included due to orthology with S. cerevisiae gene, added by getModelFromHomology

445. nucleoside diphosphate kinase, EC 2.7.4.6
   0.00228644 prot_Q6C2B5 + ATP + GDP => ADP + GTP  (cytoplasm)
   Genes: YALI0F09229g
   Note: Reaction included due to orthology with S. cerevisiae gene, added by getModelFromHomology

446. nucleoside diphosphate kinase, EC 2.7.4.6
   0.00228644 prot_Q6C2B5 + ATP + IDP => ADP + ITP  (cytoplasm)
   Genes: YALI0F09229g
   Note: Reaction included due to orthology with S. cerevisiae gene, added by getModelFromHomology

447. nucleoside-diphosphate kinase (ATP:UDP), EC 2.7.4.6
   0.00228644 prot_Q6C2B5 + ATP + UDP => ADP + UTP  (cytoplasm)
   Genes: YALI0F09229g
   Note: Reaction included due to orthology with S. cerevisiae gene, added by getModelFromHomology

448. proline oxidase (NAD), EC 1.5.5.2
   0.452728 prot_Q6CF75 [cytoplasm] + FAD [mitochondrion] + L-proline [mitochondrion] => 1-pyrroline-5-carboxylate [mitochondrion] + FADH2 [mitochondrion]
   Genes: YALI0B09625g
   Note: Reaction included due to orthology with S. cerevisiae gene, added by getModelFromHomology

449. pyrroline-5-carboxylate reductase, EC 1.5.1.2
   0.00216493 prot_Q6CEN0 + 1-pyrroline-5-carboxylate + 2 H+ + NADPH => L-proline + NADP(+)  (cytoplasm)
   Genes: YALI0B14399g
   Note: Reaction included due to orthology with S. cerevisiae gene, added by getModelFromHomology

450. pyruvate dehydrogenase, EC 1.2.4.1, 1.8.1.4, 2.3.1.12
   0.0248965 prot_Q6C0Y7 [cytoplasm] + 0.0205721 prot_Q6C4G4 [cytoplasm] + 0.0261443 prot_Q6C812 [cytoplasm] + 0.0303406 prot_Q6C8C6 [cytoplasm] + 0.0250149 prot_Q6CF67 [cytoplasm] + coenzyme A [mitochondrion] + NAD [mitochondrion] + pyruvate [mitochondrion] => acetyl-CoA [mitochondrion] + carbon dioxide [mitochondrion] + NADH [mitochondrion]
   Genes: YALI0E27005g and YALI0F20702g and YALI0D20768g and YALI0B09845g and YALI0D23683g
   Evidence: PMID 8433986
   Note: Reaction included due to orthology and bidirectional BLAST with S. cerevisiae gene, added by getModelFromHomology, manual curated grRules

451. squalene epoxidase (NAD), EC 1.14.14.17
   10.3259 prot_Q6C5R8 [cytoplasm] + H+ [endoplasmic reticulum] + NADH [endoplasmic reticulum] + oxygen [endoplasmic reticulum] + squalene [endoplasmic reticulum] => (S)-2,3-epoxysqualene [endoplasmic reticulum] + H2O [endoplasmic reticulum] + NAD [endoplasmic reticulum]
   Genes: YALI0E15730g
   Evidence: PMID 10622712
   Note: Reaction included due to orthology and bidirectional BLAST with S. cerevisiae gene, added by getModelFromHomology

452. squalene epoxidase (NADP), EC 1.14.14.17
   10.3259 prot_Q6C5R8 [cytoplasm] + H+ [endoplasmic reticulum] + NADPH [endoplasmic reticulum] + oxygen [endoplasmic reticulum] + squalene [endoplasmic reticulum] => (S)-2,3-epoxysqualene [endoplasmic reticulum] + H2O [endoplasmic reticulum] + NADP(+) [endoplasmic reticulum]
   Genes: YALI0E15730g
   Evidence: PMID 10622712
   Note: Reaction included due to orthology and bidirectional BLAST with S. cerevisiae gene, added by getModelFromHomology

453. sulfate adenylyltransferase, EC 2.7.7.4
   0.728985 prot_Q6CFD2 + ATP + H+ + sulphate => 5'-adenylyl sulfate + diphosphate  (cytoplasm)
   Genes: YALI0B08184g
   Evidence: PMID 197388
   Note: Reaction included due to orthology and bidirectional BLAST with S. cerevisiae gene, added by getModelFromHomology

454. tetrahydrofolate aminomethyltransferase, EC 1.4.4.2, 1.8.1.4, 2.1.2.10
   0.854835 prot_Q6C340 [cytoplasm] + 0.369917 prot_Q6C7J7 [cytoplasm] + 1.03155 prot_Q6C8C6 [cytoplasm] + 2.11052 prot_Q6CHE0 [cytoplasm] + 5,10-methenyl-THF [mitochondrion] + H2O [mitochondrion] => 5-formyltetrahydrofolic acid [mitochondrion] + H+ [mitochondrion]
   Genes: YALI0E00242g and YALI0F02849g and YALI0D20768g and YALI0A09856g
   Note: Reaction included due to orthology and bidirectional BLAST with S. cerevisiae gene, added by getModelFromHomology, manual curated grRules

455. threonine aldolase, EC 4.1.2.48
   0.250917 prot_Q6CG81 + L-threonine => acetaldehyde + L-glycine  (cytoplasm)
   Genes: YALI0A21417g
   Evidence: PMID 9151955
   Note: Reaction included due to orthology and bidirectional BLAST with S. cerevisiae gene, added by getModelFromHomology

456. 3-oxoacyl-ACP reductase (3-hydroxybutanoyl-ACP), EC 1.1.1.100
   0.0682009 prot_Q6CBC8 [cytoplasm] + H+ [mitochondrion] + NADPH [mitochondrion] + acetoacetyl-ACP [mitochondrion] => NADP(+) [mitochondrion] + 3-hydroxybutanoyl-ACP [mitochondrion]
   Genes: YALI0C19965g
   Evidence: PMID 9388293
   Note: Reaction included due to orthology with S. cerevisiae gene, added by getModelFromHomology

457. 3-oxoacyl-ACP reductase (3-hydroxybutanoyl-ACP), EC 1.1.1.100
   0.0621702 prot_Q6CA49 [cytoplasm] + H+ [mitochondrion] + NADPH [mitochondrion] + acetoacetyl-ACP [mitochondrion] => NADP(+) [mitochondrion] + 3-hydroxybutanoyl-ACP [mitochondrion]
   Genes: YALI0D05929g
   Evidence: PMID 9388293
   Note: Reaction included due to orthology with S. cerevisiae gene, added by getModelFromHomology

458. 3-oxoacyl-ACP reductase (3-hydroxybutanoyl-ACP), EC 1.1.1.100
   0.0639551 prot_Q6BZY3 [cytoplasm] + H+ [mitochondrion] + NADPH [mitochondrion] + acetoacetyl-ACP [mitochondrion] => NADP(+) [mitochondrion] + 3-hydroxybutanoyl-ACP [mitochondrion]
   Genes: YALI0F29975g
   Evidence: PMID 9388293
   Note: Reaction included due to orthology with S. cerevisiae gene, added by getModelFromHomology

459. 3-oxoacyl-ACP reductase (3-hydroxyhexanoyl-ACP), EC 1.1.1.100
   0.0682009 prot_Q6CBC8 [cytoplasm] + H+ [mitochondrion] + NADPH [mitochondrion] + 3-oxo-hexanoyl-ACP [mitochondrion] => NADP(+) [mitochondrion] + 3-hydroxyhexanoyl-ACP [mitochondrion]
   Genes: YALI0C19965g
   Evidence: PMID 9388293
   Note: Reaction included due to orthology with S. cerevisiae gene, added by getModelFromHomology

460. 3-oxoacyl-ACP reductase (3-hydroxyhexanoyl-ACP), EC 1.1.1.100
   0.0621702 prot_Q6CA49 [cytoplasm] + H+ [mitochondrion] + NADPH [mitochondrion] + 3-oxo-hexanoyl-ACP [mitochondrion] => NADP(+) [mitochondrion] + 3-hydroxyhexanoyl-ACP [mitochondrion]
   Genes: YALI0D05929g
   Evidence: PMID 9388293
   Note: Reaction included due to orthology with S. cerevisiae gene, added by getModelFromHomology

461. 3-oxoacyl-ACP reductase (3-hydroxyhexanoyl-ACP), EC 1.1.1.100
   0.0639551 prot_Q6BZY3 [cytoplasm] + H+ [mitochondrion] + NADPH [mitochondrion] + 3-oxo-hexanoyl-ACP [mitochondrion] => NADP(+) [mitochondrion] + 3-hydroxyhexanoyl-ACP [mitochondrion]
   Genes: YALI0F29975g
   Evidence: PMID 9388293
   Note: Reaction included due to orthology with S. cerevisiae gene, added by getModelFromHomology

462. 3-oxoacyl-ACP reductase (3-hydroxyoctanoyl-ACP), EC 1.1.1.100
   0.0682009 prot_Q6CBC8 [cytoplasm] + H+ [mitochondrion] + NADPH [mitochondrion] + 3-oxo-octanoyl-ACP [mitochondrion] => NADP(+) [mitochondrion] + 3-hydroxyoctanoyl-ACP [mitochondrion]
   Genes: YALI0C19965g
   Evidence: PMID 9388293
   Note: Reaction included due to orthology with S. cerevisiae gene, added by getModelFromHomology

463. 3-oxoacyl-ACP reductase (3-hydroxyoctanoyl-ACP), EC 1.1.1.100
   0.0621702 prot_Q6CA49 [cytoplasm] + H+ [mitochondrion] + NADPH [mitochondrion] + 3-oxo-octanoyl-ACP [mitochondrion] => NADP(+) [mitochondrion] + 3-hydroxyoctanoyl-ACP [mitochondrion]
   Genes: YALI0D05929g
   Evidence: PMID 9388293
   Note: Reaction included due to orthology with S. cerevisiae gene, added by getModelFromHomology

464. 3-oxoacyl-ACP reductase (3-hydroxyoctanoyl-ACP), EC 1.1.1.100
   0.0639551 prot_Q6BZY3 [cytoplasm] + H+ [mitochondrion] + NADPH [mitochondrion] + 3-oxo-octanoyl-ACP [mitochondrion] => NADP(+) [mitochondrion] + 3-hydroxyoctanoyl-ACP [mitochondrion]
   Genes: YALI0F29975g
   Evidence: PMID 9388293
   Note: Reaction included due to orthology with S. cerevisiae gene, added by getModelFromHomology

465. acetyl-CoA C-acyltransferase (acetyl-CoA), EC 2.3.1.16
   0.808164 prot_Q05493 [cytoplasm] + coenzyme A [peroxisome] + acetoacetyl-CoA [peroxisome] => 2 acetyl-CoA [peroxisome]
   Genes: YALI0E18568g
   Evidence: PMID 12697341
   Note: Reaction included due to orthology and bidirectional BLAST with S. cerevisiae gene, added by getModelFromHomology

466. acetyl-CoA C-acyltransferase (butanoyl-CoA), EC 2.3.1.16
   1.86259 prot_Q05493 [cytoplasm] + coenzyme A [peroxisome] + 3-oxohexanoyl-CoA [peroxisome] => acetyl-CoA [peroxisome] + butanoyl-CoA [peroxisome]
   Genes: YALI0E18568g
   Evidence: PMID 12697341
   Note: Reaction included due to orthology and bidirectional BLAST with S. cerevisiae gene, added by getModelFromHomology

467. acetyl-CoA C-acyltransferase (hexanoyl-CoA), EC 2.3.1.16
   1.86259 prot_Q05493 [cytoplasm] + coenzyme A [peroxisome] + 3-oxooctanoyl-CoA [peroxisome] => acetyl-CoA [peroxisome] + hexanoyl-CoA [peroxisome]
   Genes: YALI0E18568g
   Evidence: PMID 12697341
   Note: Reaction included due to orthology and bidirectional BLAST with S. cerevisiae gene, added by getModelFromHomology

468. acetyl-CoA C-acyltransferase (stearoyl-CoA), EC 2.3.1.16
   1.86259 prot_Q05493 [cytoplasm] + coenzyme A [peroxisome] + 3-oxoicosanoyl-CoA [peroxisome] => acetyl-CoA [peroxisome] + stearoyl-CoA [peroxisome]
   Genes: YALI0E18568g
   Evidence: PMID 12697341
   Note: Reaction included due to orthology and bidirectional BLAST with S. cerevisiae gene, added by getModelFromHomology

469. acetyl-CoA C-acyltransferase (icosanoyl-CoA), EC 2.3.1.16
   1.86259 prot_Q05493 [cytoplasm] + coenzyme A [peroxisome] + 3-oxodocosanoyl-CoA [peroxisome] => acetyl-CoA [peroxisome] + icosanoyl-CoA [peroxisome]
   Genes: YALI0E18568g
   Evidence: PMID 12697341
   Note: Reaction included due to orthology and bidirectional BLAST with S. cerevisiae gene, added by getModelFromHomology

470. acetyl-CoA C-acyltransferase (docosanoyl-CoA), EC 2.3.1.16
   1.86259 prot_Q05493 [cytoplasm] + coenzyme A [peroxisome] + 3-oxotetracosanoyl-CoA [peroxisome] => acetyl-CoA [peroxisome] + docosanoyl-CoA [peroxisome]
   Genes: YALI0E18568g
   Evidence: PMID 12697341
   Note: Reaction included due to orthology and bidirectional BLAST with S. cerevisiae gene, added by getModelFromHomology

471. acetyl-CoA C-acyltransferase (cis-tetradec-7-enoyl-CoA), EC 2.3.1.16
   1.86259 prot_Q05493 [cytoplasm] + coenzyme A [peroxisome] + 3-oxo-cis-hexadec-9-enoyl-CoA [peroxisome] => acetyl-CoA [peroxisome] + cis-tetradec-7-enoyl-CoA [peroxisome]
   Genes: YALI0E18568g
   Evidence: PMID 12697341
   Note: Reaction included due to orthology and bidirectional BLAST with S. cerevisiae gene, added by getModelFromHomology

472. acetyl-CoA C-acyltransferase (cis-dodec-5-enoyl-CoA), EC 2.3.1.16
   1.86259 prot_Q05493 [cytoplasm] + coenzyme A [peroxisome] + 3-oxo-cis-tetradec-7-enoyl-CoA [peroxisome] => acetyl-CoA [peroxisome] + cis-dodec-5-enoyl-CoA [peroxisome]
   Genes: YALI0E18568g
   Evidence: PMID 12697341
   Note: Reaction included due to orthology and bidirectional BLAST with S. cerevisiae gene, added by getModelFromHomology

473. acetyl-CoA C-acyltransferase (cis-dec-3-enoyl-CoA), EC 2.3.1.16
   1.86259 prot_Q05493 [cytoplasm] + coenzyme A [peroxisome] + 3-oxo-cis-dodec-5-enoyl-CoA [peroxisome] => acetyl-CoA [peroxisome] + cis-dec-3-enoyl-CoA [peroxisome]
   Genes: YALI0E18568g
   Evidence: PMID 12697341
   Note: Reaction included due to orthology and bidirectional BLAST with S. cerevisiae gene, added by getModelFromHomology

474. acetyl-CoA C-acyltransferase (cis-hexadec-7-enoyl-CoA), EC 2.3.1.16
   1.86259 prot_Q05493 [cytoplasm] + coenzyme A [peroxisome] + 3-oxo-cis-octadec-9-enoyl-CoA [peroxisome] => acetyl-CoA [peroxisome] + cis-hexadec-7-enoyl-CoA [peroxisome]
   Genes: YALI0E18568g
   Evidence: PMID 12697341
   Note: Reaction included due to orthology and bidirectional BLAST with S. cerevisiae gene, added by getModelFromHomology

475. acetyl-CoA C-acyltransferase (cis-tetradec-5-enoyl-CoA), EC 2.3.1.16
   1.86259 prot_Q05493 [cytoplasm] + coenzyme A [peroxisome] + 3-oxo-cis-hexadec-7-enoyl-CoA [peroxisome] => acetyl-CoA [peroxisome] + cis-tetradec-5-enoyl-CoA [peroxisome]
   Genes: YALI0E18568g
   Evidence: PMID 12697341
   Note: Reaction included due to orthology and bidirectional BLAST with S. cerevisiae gene, added by getModelFromHomology

476. acetyl-CoA C-acyltransferase (cis-dodec-3-enoyl-CoA), EC 2.3.1.16
   1.86259 prot_Q05493 [cytoplasm] + coenzyme A [peroxisome] + 3-oxo-cis-tetradec-5-enoyl-CoA [peroxisome] => acetyl-CoA [peroxisome] + cis-dodec-3-enoyl-CoA [peroxisome]
   Genes: YALI0E18568g
   Evidence: PMID 12697341
   Note: Reaction included due to orthology and bidirectional BLAST with S. cerevisiae gene, added by getModelFromHomology

477. CAAX farnesyltransferase, EC 2.5.1.58
   0.984741 prot_Q6C928 + 0.828857 prot_Q6CEF2 + 4-hydroxybenzoate + nonaprenyl diphosphate => diphosphate + 2 H+ + nonaprenyl 4-hydroxybenzoate  (cytoplasm)
   Genes: YALI0D14762g and YALI0B16126g
   Evidence: PMID 1763050
   Note: Reaction included due to orthology with S. cerevisiae gene, added by getModelFromHomology

478. CAAX farnesyltransferase (reversible), EC 2.5.1.58
   3.64798 prot_Q6C928 + 3.0705 prot_Q6CEF2 + diphosphate + 2 H+ + nonaprenyl 4-hydroxybenzoate => 4-hydroxybenzoate + nonaprenyl diphosphate  (cytoplasm)
   Genes: YALI0D14762g and YALI0B16126g
   Evidence: PMID 1763050
   Note: Reaction included due to orthology with S. cerevisiae gene, added by getModelFromHomology

479. citrate to cis-aconitate(3-), cytoplasmic, EC 4.2.1.3
   1.03539 prot_Q6C9P6 + citrate => cis-aconitate + H2O  (cytoplasm)
   Genes: YALI0D09361g
   Evidence: PMID 15975908

480. citrate to cis-aconitate(3-), cytoplasmic (reversible), EC 4.2.1.3
   0.0763747 prot_Q6C9P6 + cis-aconitate + H2O => citrate  (cytoplasm)
   Genes: YALI0D09361g
   Evidence: PMID 15975908

481. citrate to cis-aconitate(3-), cytoplasmic, EC 4.2.1.3
   0.683783 prot_Q6C5V2 + citrate => cis-aconitate + H2O  (cytoplasm)
   Genes: YALI0E14949g
   Evidence: PMID 15975908

482. citrate to cis-aconitate(3-), cytoplasmic (reversible), EC 4.2.1.3
   0.0488509 prot_Q6C5V2 + cis-aconitate + H2O => citrate  (cytoplasm)
   Genes: YALI0E14949g
   Evidence: PMID 15975908

483. cis-aconitate(3-) to isocitrate, EC 4.2.1.3
   0.0763747 prot_Q6C9P6 + cis-aconitate + H2O => isocitrate  (cytoplasm)
   Genes: YALI0D09361g
   Evidence: PMID 15975908

484. cis-aconitate(3-) to isocitrate (reversible), EC 4.2.1.3
   2.90656 prot_Q6C9P6 + isocitrate => cis-aconitate + H2O  (cytoplasm)
   Genes: YALI0D09361g
   Evidence: PMID 15975908

485. cis-aconitate(3-) to isocitrate, EC 4.2.1.3
   0.0488509 prot_Q6C5V2 + cis-aconitate + H2O => isocitrate  (cytoplasm)
   Genes: YALI0E14949g
   Evidence: PMID 15975908

486. cis-aconitate(3-) to isocitrate (reversible), EC 4.2.1.3
   2.05502 prot_Q6C5V2 + isocitrate => cis-aconitate + H2O  (cytoplasm)
   Genes: YALI0E14949g
   Evidence: PMID 15975908

487. itaconate-CoA ligase (ADP-forming), EC 6.2.1.5
   0.16232 prot_Q6C4S9 [cytoplasm] + 0.222151 prot_Q6CA97 [cytoplasm] + ATP [mitochondrion] + coenzyme A [mitochondrion] + itaconate [mitochondrion] => ADP [mitochondrion] + itaconyl-CoA [mitochondrion] + phosphate [mitochondrion]
   Genes: YALI0D04741g and YALI0E24013g
   Evidence: PMID 9874242
   Note: Reaction included due to orthology and bidirectional BLAST with S. cerevisiae gene, added by getModelFromHomology

488. itaconate-CoA ligase (ADP-forming) (reversible), EC 6.2.1.5
   0.433838 prot_Q6C4S9 [cytoplasm] + 0.59375 prot_Q6CA97 [cytoplasm] + ADP [mitochondrion] + itaconyl-CoA [mitochondrion] + phosphate [mitochondrion] => ATP [mitochondrion] + coenzyme A [mitochondrion] + itaconate [mitochondrion]
   Genes: YALI0D04741g and YALI0E24013g
   Evidence: PMID 9874242
   Note: Reaction included due to orthology and bidirectional BLAST with S. cerevisiae gene, added by getModelFromHomology

489. malonyl-CoA-ACP transacylase, EC 2.3.1.39
   0.390526 prot_Q6BZV1 [cytoplasm] + 0.107641 prot_Q6C926 [cytoplasm] + 0.368364 prot_Q6CBE4 [cytoplasm] + 0.311795 prot_Q6CGI2 [cytoplasm] + malonyl-CoA [mitochondrion] + ACP1 [mitochondrion] => carboxyacetyl-ACP [mitochondrion] + coenzyme A [mitochondrion]
   Genes: YALI0F30679g and YALI0A19096g and YALI0C19624g and YALI0D14850g
   Evidence: PMID 15387819
   Note: Reaction curated in iYali4.0

490. malonyl-CoA-ACP transacylase (reversible), EC 2.3.1.39
   0.177422 prot_Q6BZV1 [cytoplasm] + 0.0489032 prot_Q6C926 [cytoplasm] + 0.167354 prot_Q6CBE4 [cytoplasm] + 0.141653 prot_Q6CGI2 [cytoplasm] + carboxyacetyl-ACP [mitochondrion] + coenzyme A [mitochondrion] => malonyl-CoA [mitochondrion] + ACP1 [mitochondrion]
   Genes: YALI0F30679g and YALI0A19096g and YALI0C19624g and YALI0D14850g
   Evidence: PMID 15387819
   Note: Reaction curated in iYali4.0

491. malonyl-CoA-ACP transacylase, EC 2.3.1.39
   0.0751472 prot_Q6BZY3 [cytoplasm] + 0.0922972 prot_Q6C5F2 [cytoplasm] + 0.0400806 prot_Q6C7X2 [cytoplasm] + malonyl-CoA [mitochondrion] + ACP1 [mitochondrion] => carboxyacetyl-ACP [mitochondrion] + coenzyme A [mitochondrion]
   Genes: YALI0D24629g and YALI0F29975g and YALI0E18590g
   Evidence: PMID 15387819
   Note: Reaction curated in iYali4.0

492. malonyl-CoA-ACP transacylase (reversible), EC 2.3.1.39
   0.33431 prot_Q6BZY3 [cytoplasm] + 0.410606 prot_Q6C5F2 [cytoplasm] + 0.178308 prot_Q6C7X2 [cytoplasm] + carboxyacetyl-ACP [mitochondrion] + coenzyme A [mitochondrion] => malonyl-CoA [mitochondrion] + ACP1 [mitochondrion]
   Genes: YALI0D24629g and YALI0F29975g and YALI0E18590g
   Evidence: PMID 15387819
   Note: Reaction curated in iYali4.0

493. nucleoside diphosphate kinase, EC 2.7.4.6
   0.00228644 prot_Q6C2B5 + ATP + dIDP => ADP + dITP  (cytoplasm)
   Genes: YALI0F09229g
   Note: Reaction included due to orthology with S. cerevisiae gene, added by getModelFromHomology

494. nucleoside diphosphate kinase (reversible), EC 2.7.4.6
   6.97881 prot_Q6C2B5 + ADP + dITP => ATP + dIDP  (cytoplasm)
   Genes: YALI0F09229g
   Note: Reaction included due to orthology with S. cerevisiae gene, added by getModelFromHomology

495. nucleoside diphosphate kinase, EC 2.7.4.6
   0.00228644 prot_Q6C2B5 + ATP + dUDP => ADP + dUTP  (cytoplasm)
   Genes: YALI0F09229g
   Note: Reaction included due to orthology with S. cerevisiae gene, added by getModelFromHomology

496. nucleoside diphosphate kinase (reversible), EC 2.7.4.6
   0.8862 prot_Q6C2B5 + ADP + dUTP => ATP + dUDP  (cytoplasm)
   Genes: YALI0F09229g
   Note: Reaction included due to orthology with S. cerevisiae gene, added by getModelFromHomology

Subsystem: Biosynthesis of antibiotics